One subsystem of wMC1 (hongzhonglu/digital_cell_course), a genome-scale metabolic model of Saccharomyces cerevisiae S288C: 230 reactions and 22 genes (part 2 of 2).
The model file names no subsystems; reactions are grouped by the subsystem or pathway that their identifiers have in BiGG, VMH, KEGG or MetaCyc, so a group may be only a fragment of its pathway.

- H2O [Golgi membrane] + 1-phosphatidyl-1D-myo-inositol 4-phosphate (1-16:1, 2-16:1) [Golgi membrane] + 3.33467e-07 prot_P32368 [cytoplasm] -> phosphate [Golgi membrane] + 1-phosphatidyl-1D-myo-inositol (1-16:1, 2-16:1) [Golgi membrane]. PI 4-P phosphatase (1-16:1, 2-16:1), Golgi membrane (No1), encoded by SAC1 [YKL212W].
- H2O [Golgi membrane] + 1-phosphatidyl-1D-myo-inositol 3-phosphate (1-18:0, 2-16:1) [Golgi membrane] + 3.33467e-07 prot_P32368 [cytoplasm] -> phosphate [Golgi membrane] + 1-phosphatidyl-1D-myo-inositol (1-18:0, 2-16:1) [Golgi membrane]. PI 3-P phosphatase (1-18:0, 2-16:1), Golgi membrane (No1), encoded by SAC1 [YKL212W].
- ATP [Golgi membrane] + 1-phosphatidyl-1D-myo-inositol (1-18:0, 2-16:1) [Golgi membrane] + 0.000100281 prot_Q06389 [cytoplasm] + 0.000100281 prot_P39104 [cytoplasm] -> H+ [Golgi membrane] + ADP [Golgi membrane] + 1-phosphatidyl-1D-myo-inositol 4-phosphate (1-18:0, 2-16:1) [Golgi membrane]. phosphatidylinositol 4-kinase (1-18:0, 2-16:1), Golgi membrane (No1), encoded by FRQ1 [YDR373W] and PIK1 [YNL267W].
- H2O [Golgi membrane] + 1-phosphatidyl-1D-myo-inositol 4-phosphate (1-18:0, 2-16:1) [Golgi membrane] + 3.33467e-07 prot_P32368 [cytoplasm] -> phosphate [Golgi membrane] + 1-phosphatidyl-1D-myo-inositol (1-18:0, 2-16:1) [Golgi membrane]. PI 4-P phosphatase (1-18:0, 2-16:1), Golgi membrane (No1), encoded by SAC1 [YKL212W].
- H2O [Golgi membrane] + 1-phosphatidyl-1D-myo-inositol 3-phosphate (1-18:1, 2-16:1) [Golgi membrane] + 3.33467e-07 prot_P32368 [cytoplasm] -> phosphate [Golgi membrane] + 1-phosphatidyl-1D-myo-inositol (1-18:1, 2-16:1) [Golgi membrane]. PI 3-P phosphatase (1-18:1, 2-16:1), Golgi membrane (No1), encoded by SAC1 [YKL212W].
- ATP [Golgi membrane] + 1-phosphatidyl-1D-myo-inositol (1-18:1, 2-16:1) [Golgi membrane] + 0.000100281 prot_Q06389 [cytoplasm] + 0.000100281 prot_P39104 [cytoplasm] -> H+ [Golgi membrane] + ADP [Golgi membrane] + 1-phosphatidyl-1D-myo-inositol 4-phosphate (1-18:1, 2-16:1) [Golgi membrane]. phosphatidylinositol 4-kinase (1-18:1, 2-16:1), Golgi membrane (No1), encoded by FRQ1 [YDR373W] and PIK1 [YNL267W].
- H2O [Golgi membrane] + 1-phosphatidyl-1D-myo-inositol 4-phosphate (1-18:1, 2-16:1) [Golgi membrane] + 3.33467e-07 prot_P32368 [cytoplasm] -> phosphate [Golgi membrane] + 1-phosphatidyl-1D-myo-inositol (1-18:1, 2-16:1) [Golgi membrane]. PI 4-P phosphatase (1-18:1, 2-16:1), Golgi membrane (No1), encoded by SAC1 [YKL212W].
- H2O [Golgi membrane] + 1-phosphatidyl-1D-myo-inositol 3-phosphate (1-16:0, 2-18:1) [Golgi membrane] + 3.33467e-07 prot_P32368 [cytoplasm] -> phosphate [Golgi membrane] + 1-phosphatidyl-1D-myo-inositol (1-16:0, 2-18:1) [Golgi membrane]. PI 3-P phosphatase (1-16:0, 2-18:1), Golgi membrane (No1), encoded by SAC1 [YKL212W].
- ATP [Golgi membrane] + 1-phosphatidyl-1D-myo-inositol (1-16:0, 2-18:1) [Golgi membrane] + 0.000100281 prot_Q06389 [cytoplasm] + 0.000100281 prot_P39104 [cytoplasm] -> H+ [Golgi membrane] + ADP [Golgi membrane] + 1-phosphatidyl-1D-myo-inositol 4-phosphate (1-16:0, 2-18:1) [Golgi membrane]. phosphatidylinositol 4-kinase (1-16:0, 2-18:1), Golgi membrane (No1), encoded by FRQ1 [YDR373W] and PIK1 [YNL267W].
- H2O [Golgi membrane] + 1-phosphatidyl-1D-myo-inositol 4-phosphate (1-16:0, 2-18:1) [Golgi membrane] + 3.33467e-07 prot_P32368 [cytoplasm] -> phosphate [Golgi membrane] + 1-phosphatidyl-1D-myo-inositol (1-16:0, 2-18:1) [Golgi membrane]. PI 4-P phosphatase (1-16:0, 2-18:1), Golgi membrane (No1), encoded by SAC1 [YKL212W].
- H2O [Golgi membrane] + 1-phosphatidyl-1D-myo-inositol 3-phosphate (1-16:1, 2-18:1) [Golgi membrane] + 3.33467e-07 prot_P32368 [cytoplasm] -> phosphate [Golgi membrane] + 1-phosphatidyl-1D-myo-inositol (1-16:1, 2-18:1) [Golgi membrane]. PI 3-P phosphatase (1-16:1, 2-18:1), Golgi membrane (No1), encoded by SAC1 [YKL212W].
- ATP [Golgi membrane] + 1-phosphatidyl-1D-myo-inositol (1-16:1, 2-18:1) [Golgi membrane] + 0.000100281 prot_Q06389 [cytoplasm] + 0.000100281 prot_P39104 [cytoplasm] -> H+ [Golgi membrane] + ADP [Golgi membrane] + 1-phosphatidyl-1D-myo-inositol 4-phosphate (1-16:1, 2-18:1) [Golgi membrane]. phosphatidylinositol 4-kinase (1-16:1, 2-18:1), Golgi membrane (No1), encoded by FRQ1 [YDR373W] and PIK1 [YNL267W].
- H2O [Golgi membrane] + 1-phosphatidyl-1D-myo-inositol 4-phosphate (1-16:1, 2-18:1) [Golgi membrane] + 3.33467e-07 prot_P32368 [cytoplasm] -> phosphate [Golgi membrane] + 1-phosphatidyl-1D-myo-inositol (1-16:1, 2-18:1) [Golgi membrane]. PI 4-P phosphatase (1-16:1, 2-18:1), Golgi membrane (No1), encoded by SAC1 [YKL212W].
- H2O [Golgi membrane] + 1-phosphatidyl-1D-myo-inositol 3-phosphate (1-18:0, 2-18:1) [Golgi membrane] + 3.33467e-07 prot_P32368 [cytoplasm] -> phosphate [Golgi membrane] + 1-phosphatidyl-1D-myo-inositol (1-18:0, 2-18:1) [Golgi membrane]. PI 3-P phosphatase (1-18:0, 2-18:1), Golgi membrane (No1), encoded by SAC1 [YKL212W].
- ATP [Golgi membrane] + 1-phosphatidyl-1D-myo-inositol (1-18:0, 2-18:1) [Golgi membrane] + 0.000100281 prot_Q06389 [cytoplasm] + 0.000100281 prot_P39104 [cytoplasm] -> H+ [Golgi membrane] + ADP [Golgi membrane] + 1-phosphatidyl-1D-myo-inositol 4-phosphate (1-18:0, 2-18:1) [Golgi membrane]. phosphatidylinositol 4-kinase (1-18:0, 2-18:1), Golgi membrane (No1), encoded by FRQ1 [YDR373W] and PIK1 [YNL267W].
- H2O [Golgi membrane] + 1-phosphatidyl-1D-myo-inositol 4-phosphate (1-18:0, 2-18:1) [Golgi membrane] + 3.33467e-07 prot_P32368 [cytoplasm] -> phosphate [Golgi membrane] + 1-phosphatidyl-1D-myo-inositol (1-18:0, 2-18:1) [Golgi membrane]. PI 4-P phosphatase (1-18:0, 2-18:1), Golgi membrane (No1), encoded by SAC1 [YKL212W].
- H2O [Golgi membrane] + 1-phosphatidyl-1D-myo-inositol 3-phosphate (1-18:1, 2-18:1) [Golgi membrane] + 3.33467e-07 prot_P32368 [cytoplasm] -> phosphate [Golgi membrane] + 1-phosphatidyl-1D-myo-inositol (1-18:1, 2-18:1) [Golgi membrane]. PI 3-P phosphatase (1-18:1, 2-18:1), Golgi membrane (No1), encoded by SAC1 [YKL212W].
- ATP [Golgi membrane] + 1-phosphatidyl-1D-myo-inositol (1-18:1, 2-18:1) [Golgi membrane] + 0.000100281 prot_Q06389 [cytoplasm] + 0.000100281 prot_P39104 [cytoplasm] -> H+ [Golgi membrane] + ADP [Golgi membrane] + 1-phosphatidyl-1D-myo-inositol 4-phosphate (1-18:1, 2-18:1) [Golgi membrane]. phosphatidylinositol 4-kinase (1-18:1, 2-18:1), Golgi membrane (No1), encoded by FRQ1 [YDR373W] and PIK1 [YNL267W].
- H2O [Golgi membrane] + 1-phosphatidyl-1D-myo-inositol 4-phosphate (1-18:1, 2-18:1) [Golgi membrane] + 3.33467e-07 prot_P32368 [cytoplasm] -> phosphate [Golgi membrane] + 1-phosphatidyl-1D-myo-inositol (1-18:1, 2-18:1) [Golgi membrane]. PI 4-P phosphatase (1-18:1, 2-18:1), Golgi membrane (No1), encoded by SAC1 [YKL212W].
- 1-phosphatidyl-1D-myo-inositol 4-phosphate (1-16:0, 2-16:1) + H2O -> pmet_r_3144 in the cell envelope. PI 4-P phosphatase (1-16:0, 2-16:1), cell envelope (arm), encoded by INP52 [YNL106C] or INP53 [YOR109W].
- 1-phosphatidyl-1D-myo-inositol 4-phosphate (1-16:1, 2-16:1) + H2O -> pmet_r_3145 in the cell envelope. PI 4-P phosphatase (1-16:1, 2-16:1), cell envelope (arm), encoded by INP52 [YNL106C] or INP53 [YOR109W].
- 1-phosphatidyl-1D-myo-inositol 4-phosphate (1-18:0, 2-16:1) + H2O -> pmet_r_3146 in the cell envelope. PI 4-P phosphatase (1-18:0, 2-16:1), cell envelope (arm), encoded by INP52 [YNL106C] or INP53 [YOR109W].
- 1-phosphatidyl-1D-myo-inositol 4-phosphate (1-18:1, 2-16:1) + H2O -> pmet_r_3147 in the cell envelope. PI 4-P phosphatase (1-18:1, 2-16:1), cell envelope (arm), encoded by INP52 [YNL106C] or INP53 [YOR109W].
- 1-phosphatidyl-1D-myo-inositol 4-phosphate (1-16:0, 2-18:1) + H2O -> pmet_r_3148 in the cell envelope. PI 4-P phosphatase (1-16:0, 2-18:1), cell envelope (arm), encoded by INP52 [YNL106C] or INP53 [YOR109W].
- 1-phosphatidyl-1D-myo-inositol 4-phosphate (1-16:1, 2-18:1) + H2O -> pmet_r_3149 in the cell envelope. PI 4-P phosphatase (1-16:1, 2-18:1), cell envelope (arm), encoded by INP52 [YNL106C] or INP53 [YOR109W].
- 1-phosphatidyl-1D-myo-inositol 4-phosphate (1-18:0, 2-18:1) + H2O -> pmet_r_3150 in the cell envelope. PI 4-P phosphatase (1-18:0, 2-18:1), cell envelope (arm), encoded by INP52 [YNL106C] or INP53 [YOR109W].
- 1-phosphatidyl-1D-myo-inositol 4-phosphate (1-18:1, 2-18:1) + H2O -> pmet_r_3151 in the cell envelope. PI 4-P phosphatase (1-18:1, 2-18:1), cell envelope (arm), encoded by INP52 [YNL106C] or INP53 [YOR109W].
- H2O + 1-phosphatidyl-1D-myo-inositol 4-phosphate (1-16:0, 2-16:1) -> pmet_r_3152 in the cytoplasm. PI 4-P phosphatase (1-16:0, 2-16:1), cytoplasm (arm), encoded by INP52 [YNL106C] or INP53 [YOR109W].
- H2O + 1-phosphatidyl-1D-myo-inositol 4-phosphate (1-16:1, 2-16:1) -> pmet_r_3153 in the cytoplasm. PI 4-P phosphatase (1-16:1, 2-16:1), cytoplasm (arm), encoded by INP52 [YNL106C] or INP53 [YOR109W].
- H2O + 1-phosphatidyl-1D-myo-inositol 4-phosphate (1-18:0, 2-16:1) -> pmet_r_3154 in the cytoplasm. PI 4-P phosphatase (1-18:0, 2-16:1), cytoplasm (arm), encoded by INP52 [YNL106C] or INP53 [YOR109W].
- H2O + 1-phosphatidyl-1D-myo-inositol 4-phosphate (1-18:1, 2-16:1) -> pmet_r_3155 in the cytoplasm. PI 4-P phosphatase (1-18:1, 2-16:1), cytoplasm (arm), encoded by INP52 [YNL106C] or INP53 [YOR109W].
- H2O + 1-phosphatidyl-1D-myo-inositol 4-phosphate (1-16:0, 2-18:1) -> pmet_r_3156 in the cytoplasm. PI 4-P phosphatase (1-16:0, 2-18:1), cytoplasm (arm), encoded by INP52 [YNL106C] or INP53 [YOR109W].
- H2O + 1-phosphatidyl-1D-myo-inositol 4-phosphate (1-16:1, 2-18:1) -> pmet_r_3157 in the cytoplasm. PI 4-P phosphatase (1-16:1, 2-18:1), cytoplasm (arm), encoded by INP52 [YNL106C] or INP53 [YOR109W].
- H2O + 1-phosphatidyl-1D-myo-inositol 4-phosphate (1-18:0, 2-18:1) -> pmet_r_3158 in the cytoplasm. PI 4-P phosphatase (1-18:0, 2-18:1), cytoplasm (arm), encoded by INP52 [YNL106C] or INP53 [YOR109W].
- H2O + 1-phosphatidyl-1D-myo-inositol 4-phosphate (1-18:1, 2-18:1) -> pmet_r_3159 in the cytoplasm. PI 4-P phosphatase (1-18:1, 2-18:1), cytoplasm (arm), encoded by INP52 [YNL106C] or INP53 [YOR109W].
- H2O + 1-phosphatidyl-1D-myo-inositol 3,5-bisphosphate (1-16:0, 2-16:1) -> pmet_r_3176 in the cell envelope. PI 3,5-P2 phosphatase (1-16:0, 2-16:1), cell envelope (arm), encoded by INP52 [YNL106C] or INP53 [YOR109W].
- H2O + 1-phosphatidyl-1D-myo-inositol 3,5-bisphosphate (1-16:1, 2-16:1) -> pmet_r_3177 in the cell envelope. PI 3,5-P2 phosphatase (1-16:1, 2-16:1), cell envelope (arm), encoded by INP52 [YNL106C] or INP53 [YOR109W].
- H2O + 1-phosphatidyl-1D-myo-inositol 3,5-bisphosphate (1-18:0, 2-16:1) -> pmet_r_3178 in the cell envelope. PI 3,5-P2 phosphatase (1-18:0, 2-16:1), cell envelope (arm), encoded by INP52 [YNL106C] or INP53 [YOR109W].
- H2O + 1-phosphatidyl-1D-myo-inositol 3,5-bisphosphate (1-18:1, 2-16:1) -> pmet_r_3179 in the cell envelope. PI 3,5-P2 phosphatase (1-18:1, 2-16:1), cell envelope (arm), encoded by INP52 [YNL106C] or INP53 [YOR109W].
- H2O + 1-phosphatidyl-1D-myo-inositol 3,5-bisphosphate (1-16:0, 2-18:1) -> pmet_r_3180 in the cell envelope. PI 3,5-P2 phosphatase (1-16:0, 2-18:1), cell envelope (arm), encoded by INP52 [YNL106C] or INP53 [YOR109W].
- H2O + 1-phosphatidyl-1D-myo-inositol 3,5-bisphosphate (1-16:1, 2-18:1) -> pmet_r_3181 in the cell envelope. PI 3,5-P2 phosphatase (1-16:1, 2-18:1), cell envelope (arm), encoded by INP52 [YNL106C] or INP53 [YOR109W].
- H2O + 1-phosphatidyl-1D-myo-inositol 3,5-bisphosphate (1-18:0, 2-18:1) -> pmet_r_3182 in the cell envelope. PI 3,5-P2 phosphatase (1-18:0, 2-18:1), cell envelope (arm), encoded by INP52 [YNL106C] or INP53 [YOR109W].
- H2O + 1-phosphatidyl-1D-myo-inositol 3,5-bisphosphate (1-18:1, 2-18:1) -> pmet_r_3183 in the cell envelope. PI 3,5-P2 phosphatase (1-18:1, 2-18:1), cell envelope (arm), encoded by INP52 [YNL106C] or INP53 [YOR109W].
- H2O + 1-phosphatidyl-1D-myo-inositol 3,5-bisphosphate (1-16:0, 2-16:1) -> pmet_r_3184 in the cytoplasm. PI 3,5-P2 phosphatase (1-16:0, 2-16:1), cytoplasm (arm), encoded by INP52 [YNL106C] or INP53 [YOR109W].
- H2O + 1-phosphatidyl-1D-myo-inositol 3,5-bisphosphate (1-16:1, 2-16:1) -> pmet_r_3185 in the cytoplasm. PI 3,5-P2 phosphatase (1-16:1, 2-16:1), cytoplasm (arm), encoded by INP52 [YNL106C] or INP53 [YOR109W].
- H2O + 1-phosphatidyl-1D-myo-inositol 3,5-bisphosphate (1-18:0, 2-16:1) -> pmet_r_3186 in the cytoplasm. PI 3,5-P2 phosphatase (1-18:0, 2-16:1), cytoplasm (arm), encoded by INP52 [YNL106C] or INP53 [YOR109W].
- H2O + 1-phosphatidyl-1D-myo-inositol 3,5-bisphosphate (1-18:1, 2-16:1) -> pmet_r_3187 in the cytoplasm. PI 3,5-P2 phosphatase (1-18:1, 2-16:1), cytoplasm (arm), encoded by INP52 [YNL106C] or INP53 [YOR109W].
- H2O + 1-phosphatidyl-1D-myo-inositol 3,5-bisphosphate (1-16:0, 2-18:1) -> pmet_r_3188 in the cytoplasm. PI 3,5-P2 phosphatase (1-16:0, 2-18:1), cytoplasm (arm), encoded by INP52 [YNL106C] or INP53 [YOR109W].
- H2O + 1-phosphatidyl-1D-myo-inositol 3,5-bisphosphate (1-16:1, 2-18:1) -> pmet_r_3189 in the cytoplasm. PI 3,5-P2 phosphatase (1-16:1, 2-18:1), cytoplasm (arm), encoded by INP52 [YNL106C] or INP53 [YOR109W].
- H2O + 1-phosphatidyl-1D-myo-inositol 3,5-bisphosphate (1-18:0, 2-18:1) -> pmet_r_3190 in the cytoplasm. PI 3,5-P2 phosphatase (1-18:0, 2-18:1), cytoplasm (arm), encoded by INP52 [YNL106C] or INP53 [YOR109W].
- H2O + 1-phosphatidyl-1D-myo-inositol 3,5-bisphosphate (1-18:1, 2-18:1) -> pmet_r_3191 in the cytoplasm. PI 3,5-P2 phosphatase (1-18:1, 2-18:1), cytoplasm (arm), encoded by INP52 [YNL106C] or INP53 [YOR109W].
- H2O + 1-phosphatidyl-1D-myo-inositol 4,5-bisphosphate (1-16:0, 2-16:1) -> pmet_r_3200 in the cytoplasm. PI 4,5-P2 phosphatase (1-16:0, 2-16:1), cytoplasm (arm), encoded by INP51 [YIL002C] or INP52 [YNL106C] or INP53 [YOR109W].
- H2O + 1-phosphatidyl-1D-myo-inositol 4,5-bisphosphate (1-16:1, 2-16:1) -> pmet_r_3201 in the cytoplasm. PI 4,5-P2 phosphatase (1-16:1, 2-16:1), cytoplasm (arm), encoded by INP51 [YIL002C] or INP52 [YNL106C] or INP53 [YOR109W].
- H2O + 1-phosphatidyl-1D-myo-inositol 4,5-bisphosphate (1-18:0, 2-16:1) -> pmet_r_3202 in the cytoplasm. PI 4,5-P2 phosphatase (1-18:0, 2-16:1), cytoplasm (arm), encoded by INP51 [YIL002C] or INP52 [YNL106C] or INP53 [YOR109W].
- H2O + 1-phosphatidyl-1D-myo-inositol 4,5-bisphosphate (1-18:1, 2-16:1) -> pmet_r_3203 in the cytoplasm. PI 4,5-P2 phosphatase (1-18:1, 2-16:1), cytoplasm (arm), encoded by INP51 [YIL002C] or INP52 [YNL106C] or INP53 [YOR109W].
- H2O + 1-phosphatidyl-1D-myo-inositol 4,5-bisphosphate (1-16:0, 2-18:1) -> pmet_r_3204 in the cytoplasm. PI 4,5-P2 phosphatase (1-16:0, 2-18:1), cytoplasm (arm), encoded by INP51 [YIL002C] or INP52 [YNL106C] or INP53 [YOR109W].
- H2O + 1-phosphatidyl-1D-myo-inositol 4,5-bisphosphate (1-16:1, 2-18:1) -> pmet_r_3205 in the cytoplasm. PI 4,5-P2 phosphatase (1-16:1, 2-18:1), cytoplasm (arm), encoded by INP51 [YIL002C] or INP52 [YNL106C] or INP53 [YOR109W].
- H2O + 1-phosphatidyl-1D-myo-inositol 4,5-bisphosphate (1-18:0, 2-18:1) -> pmet_r_3206 in the cytoplasm. PI 4,5-P2 phosphatase (1-18:0, 2-18:1), cytoplasm (arm), encoded by INP51 [YIL002C] or INP52 [YNL106C] or INP53 [YOR109W].
- H2O + 1-phosphatidyl-1D-myo-inositol 4,5-bisphosphate (1-18:1, 2-18:1) -> pmet_r_3207 in the cytoplasm. PI 4,5-P2 phosphatase (1-18:1, 2-18:1), cytoplasm (arm), encoded by INP51 [YIL002C] or INP52 [YNL106C] or INP53 [YOR109W].
- H2O [endoplasmic reticulum membrane] + 1-phosphatidyl-1D-myo-inositol 4,5-bisphosphate (1-16:0, 2-16:1) [endoplasmic reticulum membrane] + 2.52525e-05 prot_Q08227 [cytoplasm] -> phosphate [endoplasmic reticulum membrane] + 1-phosphatidyl-1D-myo-inositol 4-phosphate (1-16:0, 2-16:1) [endoplasmic reticulum membrane]. PI 4,5-P2 phosphatase (1-16:0, 2-16:1), ER membrane (No1), encoded by INP54 [YOL065C].
- H2O [endoplasmic reticulum membrane] + 1-phosphatidyl-1D-myo-inositol 4-phosphate (1-16:0, 2-16:1) [endoplasmic reticulum membrane] + 3.33467e-07 prot_P32368 [cytoplasm] -> phosphate [endoplasmic reticulum membrane] + 1-phosphatidyl-1D-myo-inositol (1-16:0, 2-16:1) [endoplasmic reticulum membrane]. PI 4-P phosphatase (1-16:0, 2-16:1), ER membrane (No1), encoded by SAC1 [YKL212W].
- H2O [endoplasmic reticulum membrane] + 1-phosphatidyl-1D-myo-inositol 4,5-bisphosphate (1-16:1, 2-16:1) [endoplasmic reticulum membrane] + 2.52525e-05 prot_Q08227 [cytoplasm] -> phosphate [endoplasmic reticulum membrane] + 1-phosphatidyl-1D-myo-inositol 4-phosphate (1-16:1, 2-16:1) [endoplasmic reticulum membrane]. PI 4,5-P2 phosphatase (1-16:1, 2-16:1), ER membrane (No1), encoded by INP54 [YOL065C].
- H2O [endoplasmic reticulum membrane] + 1-phosphatidyl-1D-myo-inositol 4-phosphate (1-16:1, 2-16:1) [endoplasmic reticulum membrane] + 3.33467e-07 prot_P32368 [cytoplasm] -> phosphate [endoplasmic reticulum membrane] + 1-phosphatidyl-1D-myo-inositol (1-16:1, 2-16:1) [endoplasmic reticulum membrane]. PI 4-P phosphatase (1-16:1, 2-16:1), ER membrane (No1), encoded by SAC1 [YKL212W].
- H2O [endoplasmic reticulum membrane] + 1-phosphatidyl-1D-myo-inositol 4,5-bisphosphate (1-18:0, 2-16:1) [endoplasmic reticulum membrane] + 2.52525e-05 prot_Q08227 [cytoplasm] -> phosphate [endoplasmic reticulum membrane] + 1-phosphatidyl-1D-myo-inositol 4-phosphate (1-18:0, 2-16:1) [endoplasmic reticulum membrane]. PI 4,5-P2 phosphatase (1-18:0, 2-16:1), ER membrane (No1), encoded by INP54 [YOL065C].
- H2O [endoplasmic reticulum membrane] + 1-phosphatidyl-1D-myo-inositol 4-phosphate (1-18:0, 2-16:1) [endoplasmic reticulum membrane] + 3.33467e-07 prot_P32368 [cytoplasm] -> phosphate [endoplasmic reticulum membrane] + 1-phosphatidyl-1D-myo-inositol (1-18:0, 2-16:1) [endoplasmic reticulum membrane]. PI 4-P phosphatase (1-18:0, 2-16:1), ER membrane (No1), encoded by SAC1 [YKL212W].
- H2O [endoplasmic reticulum membrane] + 1-phosphatidyl-1D-myo-inositol 4,5-bisphosphate (1-18:1, 2-16:1) [endoplasmic reticulum membrane] + 2.52525e-05 prot_Q08227 [cytoplasm] -> phosphate [endoplasmic reticulum membrane] + 1-phosphatidyl-1D-myo-inositol 4-phosphate (1-18:1, 2-16:1) [endoplasmic reticulum membrane]. PI 4,5-P2 phosphatase (1-18:1, 2-16:1), ER membrane (No1), encoded by INP54 [YOL065C].
- H2O [endoplasmic reticulum membrane] + 1-phosphatidyl-1D-myo-inositol 4-phosphate (1-18:1, 2-16:1) [endoplasmic reticulum membrane] + 3.33467e-07 prot_P32368 [cytoplasm] -> phosphate [endoplasmic reticulum membrane] + 1-phosphatidyl-1D-myo-inositol (1-18:1, 2-16:1) [endoplasmic reticulum membrane]. PI 4-P phosphatase (1-18:1, 2-16:1), ER membrane (No1), encoded by SAC1 [YKL212W].
- H2O [endoplasmic reticulum membrane] + 1-phosphatidyl-1D-myo-inositol 4,5-bisphosphate (1-16:0, 2-18:1) [endoplasmic reticulum membrane] + 2.52525e-05 prot_Q08227 [cytoplasm] -> phosphate [endoplasmic reticulum membrane] + 1-phosphatidyl-1D-myo-inositol 4-phosphate (1-16:0, 2-18:1) [endoplasmic reticulum membrane]. PI 4,5-P2 phosphatase (1-16:0, 2-18:1), ER membrane (No1), encoded by INP54 [YOL065C].
- H2O [endoplasmic reticulum membrane] + 1-phosphatidyl-1D-myo-inositol 4-phosphate (1-16:0, 2-18:1) [endoplasmic reticulum membrane] + 3.33467e-07 prot_P32368 [cytoplasm] -> phosphate [endoplasmic reticulum membrane] + 1-phosphatidyl-1D-myo-inositol (1-16:0, 2-18:1) [endoplasmic reticulum membrane]. PI 4-P phosphatase (1-16:0, 2-18:1), ER membrane (No1), encoded by SAC1 [YKL212W].
- H2O [endoplasmic reticulum membrane] + 1-phosphatidyl-1D-myo-inositol 4,5-bisphosphate (1-16:1, 2-18:1) [endoplasmic reticulum membrane] + 2.52525e-05 prot_Q08227 [cytoplasm] -> phosphate [endoplasmic reticulum membrane] + 1-phosphatidyl-1D-myo-inositol 4-phosphate (1-16:1, 2-18:1) [endoplasmic reticulum membrane]. PI 4,5-P2 phosphatase (1-16:1, 2-18:1), ER membrane (No1), encoded by INP54 [YOL065C].
- H2O [endoplasmic reticulum membrane] + 1-phosphatidyl-1D-myo-inositol 4-phosphate (1-16:1, 2-18:1) [endoplasmic reticulum membrane] + 3.33467e-07 prot_P32368 [cytoplasm] -> phosphate [endoplasmic reticulum membrane] + 1-phosphatidyl-1D-myo-inositol (1-16:1, 2-18:1) [endoplasmic reticulum membrane]. PI 4-P phosphatase (1-16:1, 2-18:1), ER membrane (No1), encoded by SAC1 [YKL212W].
- H2O [endoplasmic reticulum membrane] + 1-phosphatidyl-1D-myo-inositol 4,5-bisphosphate (1-18:0, 2-18:1) [endoplasmic reticulum membrane] + 2.52525e-05 prot_Q08227 [cytoplasm] -> phosphate [endoplasmic reticulum membrane] + 1-phosphatidyl-1D-myo-inositol 4-phosphate (1-18:0, 2-18:1) [endoplasmic reticulum membrane]. PI 4,5-P2 phosphatase (1-18:0, 2-18:1), ER membrane (No1), encoded by INP54 [YOL065C].
- H2O [endoplasmic reticulum membrane] + 1-phosphatidyl-1D-myo-inositol 4-phosphate (1-18:0, 2-18:1) [endoplasmic reticulum membrane] + 3.33467e-07 prot_P32368 [cytoplasm] -> phosphate [endoplasmic reticulum membrane] + 1-phosphatidyl-1D-myo-inositol (1-18:0, 2-18:1) [endoplasmic reticulum membrane]. PI 4-P phosphatase (1-18:0, 2-18:1), ER membrane (No1), encoded by SAC1 [YKL212W].
- H2O [endoplasmic reticulum membrane] + 1-phosphatidyl-1D-myo-inositol 4,5-bisphosphate (1-18:1, 2-18:1) [endoplasmic reticulum membrane] + 2.52525e-05 prot_Q08227 [cytoplasm] -> phosphate [endoplasmic reticulum membrane] + 1-phosphatidyl-1D-myo-inositol 4-phosphate (1-18:1, 2-18:1) [endoplasmic reticulum membrane]. PI 4,5-P2 phosphatase (1-18:1, 2-18:1), ER membrane (No1), encoded by INP54 [YOL065C].
- H2O [endoplasmic reticulum membrane] + 1-phosphatidyl-1D-myo-inositol 4-phosphate (1-18:1, 2-18:1) [endoplasmic reticulum membrane] + 3.33467e-07 prot_P32368 [cytoplasm] -> phosphate [endoplasmic reticulum membrane] + 1-phosphatidyl-1D-myo-inositol (1-18:1, 2-18:1) [endoplasmic reticulum membrane]. PI 4-P phosphatase (1-18:1, 2-18:1), ER membrane (No1), encoded by SAC1 [YKL212W].
- H+ [endoplasmic reticulum membrane] + phosphatidate (1-16:0, 2-16:1) [endoplasmic reticulum membrane] + CTP [endoplasmic reticulum membrane] + 3.1141e-05 prot_P38221 [cytoplasm] -> diphosphate [endoplasmic reticulum membrane] + CDP-diacylglycerol (1-16:0, 2-16:1) [endoplasmic reticulum membrane]. CDP-diacylglycerol synthase (1-16:0, 2-16:1), ER membrane (No1), encoded by CDS1 [YBR029C].
- CDP-diacylglycerol (1-16:0, 2-16:1) [endoplasmic reticulum membrane] + myo-inositol [endoplasmic reticulum membrane] + 0.000612745 prot_P06197 [cytoplasm] -> H+ [endoplasmic reticulum membrane] + CMP [endoplasmic reticulum membrane] + 1-phosphatidyl-1D-myo-inositol (1-16:0, 2-16:1) [endoplasmic reticulum membrane]. PI synthase (1-16:0, 2-16:1), ER membrane (No1), encoded by PIS1 [YPR113W].
- diphosphate [endoplasmic reticulum membrane] + CDP-diacylglycerol (1-16:0, 2-16:1) [endoplasmic reticulum membrane] + 3.1141e-05 prot_P38221 [cytoplasm] -> H+ [endoplasmic reticulum membrane] + phosphatidate (1-16:0, 2-16:1) [endoplasmic reticulum membrane] + CTP [endoplasmic reticulum membrane]. CDP-diacylglycerol synthase (1-16:0, 2-16:1), ER membrane (reversible) (No1), encoded by CDS1 [YBR029C].
- H+ [endoplasmic reticulum membrane] + phosphatidate (1-16:1, 2-16:1) [endoplasmic reticulum membrane] + CTP [endoplasmic reticulum membrane] + 3.1141e-05 prot_P38221 [cytoplasm] -> diphosphate [endoplasmic reticulum membrane] + CDP-diacylglycerol (1-16:1, 2-16:1) [endoplasmic reticulum membrane]. CDP-diacylglycerol synthase (1-16:1, 2-16:1), ER membrane (No1), encoded by CDS1 [YBR029C].
- CDP-diacylglycerol (1-16:1, 2-16:1) [endoplasmic reticulum membrane] + myo-inositol [endoplasmic reticulum membrane] + 0.000612745 prot_P06197 [cytoplasm] -> H+ [endoplasmic reticulum membrane] + CMP [endoplasmic reticulum membrane] + 1-phosphatidyl-1D-myo-inositol (1-16:1, 2-16:1) [endoplasmic reticulum membrane]. PI synthase (1-16:1, 2-16:1), ER membrane (No1), encoded by PIS1 [YPR113W].
- diphosphate [endoplasmic reticulum membrane] + CDP-diacylglycerol (1-16:1, 2-16:1) [endoplasmic reticulum membrane] + 3.1141e-05 prot_P38221 [cytoplasm] -> H+ [endoplasmic reticulum membrane] + phosphatidate (1-16:1, 2-16:1) [endoplasmic reticulum membrane] + CTP [endoplasmic reticulum membrane]. CDP-diacylglycerol synthase (1-16:1, 2-16:1), ER membrane (reversible) (No1), encoded by CDS1 [YBR029C].
- H+ [endoplasmic reticulum membrane] + phosphatidate (1-18:0, 2-16:1) [endoplasmic reticulum membrane] + CTP [endoplasmic reticulum membrane] + 3.1141e-05 prot_P38221 [cytoplasm] -> diphosphate [endoplasmic reticulum membrane] + CDP-diacylglycerol (1-18:0, 2-16:1) [endoplasmic reticulum membrane]. CDP-diacylglycerol synthase (1-18:0, 2-16:1), ER membrane (No1), encoded by CDS1 [YBR029C].
- CDP-diacylglycerol (1-18:0, 2-16:1) [endoplasmic reticulum membrane] + myo-inositol [endoplasmic reticulum membrane] + 0.000612745 prot_P06197 [cytoplasm] -> H+ [endoplasmic reticulum membrane] + CMP [endoplasmic reticulum membrane] + 1-phosphatidyl-1D-myo-inositol (1-18:0, 2-16:1) [endoplasmic reticulum membrane]. PI synthase (1-18:0, 2-16:1), ER membrane (No1), encoded by PIS1 [YPR113W].
- diphosphate [endoplasmic reticulum membrane] + CDP-diacylglycerol (1-18:0, 2-16:1) [endoplasmic reticulum membrane] + 3.1141e-05 prot_P38221 [cytoplasm] -> H+ [endoplasmic reticulum membrane] + phosphatidate (1-18:0, 2-16:1) [endoplasmic reticulum membrane] + CTP [endoplasmic reticulum membrane]. CDP-diacylglycerol synthase (1-18:0, 2-16:1), ER membrane (reversible) (No1), encoded by CDS1 [YBR029C].
- H+ [endoplasmic reticulum membrane] + phosphatidate (1-18:1, 2-16:1) [endoplasmic reticulum membrane] + CTP [endoplasmic reticulum membrane] + 3.1141e-05 prot_P38221 [cytoplasm] -> diphosphate [endoplasmic reticulum membrane] + CDP-diacylglycerol (1-18:1, 2-16:1) [endoplasmic reticulum membrane]. CDP-diacylglycerol synthase (1-18:1, 2-16:1), ER membrane (No1), encoded by CDS1 [YBR029C].
- CDP-diacylglycerol (1-18:1, 2-16:1) [endoplasmic reticulum membrane] + myo-inositol [endoplasmic reticulum membrane] + 0.000612745 prot_P06197 [cytoplasm] -> H+ [endoplasmic reticulum membrane] + CMP [endoplasmic reticulum membrane] + 1-phosphatidyl-1D-myo-inositol (1-18:1, 2-16:1) [endoplasmic reticulum membrane]. PI synthase (1-18:1, 2-16:1), ER membrane (No1), encoded by PIS1 [YPR113W].
- diphosphate [endoplasmic reticulum membrane] + CDP-diacylglycerol (1-18:1, 2-16:1) [endoplasmic reticulum membrane] + 3.1141e-05 prot_P38221 [cytoplasm] -> H+ [endoplasmic reticulum membrane] + phosphatidate (1-18:1, 2-16:1) [endoplasmic reticulum membrane] + CTP [endoplasmic reticulum membrane]. CDP-diacylglycerol synthase (1-18:1, 2-16:1), ER membrane (reversible) (No1), encoded by CDS1 [YBR029C].
- H+ [endoplasmic reticulum membrane] + phosphatidate (1-16:0, 2-18:1) [endoplasmic reticulum membrane] + CTP [endoplasmic reticulum membrane] + 3.1141e-05 prot_P38221 [cytoplasm] -> diphosphate [endoplasmic reticulum membrane] + CDP-diacylglycerol (1-16:0, 2-18:1) [endoplasmic reticulum membrane]. CDP-diacylglycerol synthase (1-16:0, 2-18:1), ER membrane (No1), encoded by CDS1 [YBR029C].
- CDP-diacylglycerol (1-16:0, 2-18:1) [endoplasmic reticulum membrane] + myo-inositol [endoplasmic reticulum membrane] + 0.000612745 prot_P06197 [cytoplasm] -> H+ [endoplasmic reticulum membrane] + CMP [endoplasmic reticulum membrane] + 1-phosphatidyl-1D-myo-inositol (1-16:0, 2-18:1) [endoplasmic reticulum membrane]. PI synthase (1-16:0, 2-18:1), ER membrane (No1), encoded by PIS1 [YPR113W].
- diphosphate [endoplasmic reticulum membrane] + CDP-diacylglycerol (1-16:0, 2-18:1) [endoplasmic reticulum membrane] + 3.1141e-05 prot_P38221 [cytoplasm] -> H+ [endoplasmic reticulum membrane] + phosphatidate (1-16:0, 2-18:1) [endoplasmic reticulum membrane] + CTP [endoplasmic reticulum membrane]. CDP-diacylglycerol synthase (1-16:0, 2-18:1), ER membrane (reversible) (No1), encoded by CDS1 [YBR029C].
- H+ [endoplasmic reticulum membrane] + phosphatidate (1-16:1, 2-18:1) [endoplasmic reticulum membrane] + CTP [endoplasmic reticulum membrane] + 3.1141e-05 prot_P38221 [cytoplasm] -> diphosphate [endoplasmic reticulum membrane] + CDP-diacylglycerol (1-16:1, 2-18:1) [endoplasmic reticulum membrane]. CDP-diacylglycerol synthase (1-16:1, 2-18:1), ER membrane (No1), encoded by CDS1 [YBR029C].
- CDP-diacylglycerol (1-16:1, 2-18:1) [endoplasmic reticulum membrane] + myo-inositol [endoplasmic reticulum membrane] + 0.000612745 prot_P06197 [cytoplasm] -> H+ [endoplasmic reticulum membrane] + CMP [endoplasmic reticulum membrane] + 1-phosphatidyl-1D-myo-inositol (1-16:1, 2-18:1) [endoplasmic reticulum membrane]. PI synthase (1-16:1, 2-18:1), ER membrane (No1), encoded by PIS1 [YPR113W].
- diphosphate [endoplasmic reticulum membrane] + CDP-diacylglycerol (1-16:1, 2-18:1) [endoplasmic reticulum membrane] + 3.1141e-05 prot_P38221 [cytoplasm] -> H+ [endoplasmic reticulum membrane] + phosphatidate (1-16:1, 2-18:1) [endoplasmic reticulum membrane] + CTP [endoplasmic reticulum membrane]. CDP-diacylglycerol synthase (1-16:1, 2-18:1), ER membrane (reversible) (No1), encoded by CDS1 [YBR029C].
- H+ [endoplasmic reticulum membrane] + phosphatidate (1-18:0, 2-18:1) [endoplasmic reticulum membrane] + CTP [endoplasmic reticulum membrane] + 3.1141e-05 prot_P38221 [cytoplasm] -> diphosphate [endoplasmic reticulum membrane] + CDP-diacylglycerol (1-18:0, 2-18:1) [endoplasmic reticulum membrane]. CDP-diacylglycerol synthase (1-18:0, 2-18:1), ER membrane (No1), encoded by CDS1 [YBR029C].
- CDP-diacylglycerol (1-18:0, 2-18:1) [endoplasmic reticulum membrane] + myo-inositol [endoplasmic reticulum membrane] + 0.000612745 prot_P06197 [cytoplasm] -> H+ [endoplasmic reticulum membrane] + CMP [endoplasmic reticulum membrane] + 1-phosphatidyl-1D-myo-inositol (1-18:0, 2-18:1) [endoplasmic reticulum membrane]. PI synthase (1-18:0, 2-18:1), ER membrane (No1), encoded by PIS1 [YPR113W].
- diphosphate [endoplasmic reticulum membrane] + CDP-diacylglycerol (1-18:0, 2-18:1) [endoplasmic reticulum membrane] + 3.1141e-05 prot_P38221 [cytoplasm] -> H+ [endoplasmic reticulum membrane] + phosphatidate (1-18:0, 2-18:1) [endoplasmic reticulum membrane] + CTP [endoplasmic reticulum membrane]. CDP-diacylglycerol synthase (1-18:0, 2-18:1), ER membrane (reversible) (No1), encoded by CDS1 [YBR029C].
- H+ [endoplasmic reticulum membrane] + phosphatidate (1-18:1, 2-18:1) [endoplasmic reticulum membrane] + CTP [endoplasmic reticulum membrane] + 3.1141e-05 prot_P38221 [cytoplasm] -> diphosphate [endoplasmic reticulum membrane] + CDP-diacylglycerol (1-18:1, 2-18:1) [endoplasmic reticulum membrane]. CDP-diacylglycerol synthase (1-18:1, 2-18:1), ER membrane (No1), encoded by CDS1 [YBR029C].
- CDP-diacylglycerol (1-18:1, 2-18:1) [endoplasmic reticulum membrane] + myo-inositol [endoplasmic reticulum membrane] + 0.000612745 prot_P06197 [cytoplasm] -> H+ [endoplasmic reticulum membrane] + CMP [endoplasmic reticulum membrane] + 1-phosphatidyl-1D-myo-inositol (1-18:1, 2-18:1) [endoplasmic reticulum membrane]. PI synthase (1-18:1, 2-18:1), ER membrane (No1), encoded by PIS1 [YPR113W].
- diphosphate [endoplasmic reticulum membrane] + CDP-diacylglycerol (1-18:1, 2-18:1) [endoplasmic reticulum membrane] + 3.1141e-05 prot_P38221 [cytoplasm] -> H+ [endoplasmic reticulum membrane] + phosphatidate (1-18:1, 2-18:1) [endoplasmic reticulum membrane] + CTP [endoplasmic reticulum membrane]. CDP-diacylglycerol synthase (1-18:1, 2-18:1), ER membrane (reversible) (No1), encoded by CDS1 [YBR029C].
- phosphatidate (1-16:0, 2-16:1) [mitochondrial membrane] + CTP [mitochondrial membrane] + H+ [mitochondrial membrane] + 3.1141e-05 prot_P38221 [cytoplasm] -> diphosphate [mitochondrial membrane] + CDP-diacylglycerol (1-16:0, 2-16:1) [mitochondrial membrane]. CDP-diacylglycerol synthase (1-16:0, 2-16:1), mitochondrial membrane (No1), encoded by CDS1 [YBR029C].
- diphosphate [mitochondrial membrane] + CDP-diacylglycerol (1-16:0, 2-16:1) [mitochondrial membrane] + 3.1141e-05 prot_P38221 [cytoplasm] -> phosphatidate (1-16:0, 2-16:1) [mitochondrial membrane] + CTP [mitochondrial membrane] + H+ [mitochondrial membrane]. CDP-diacylglycerol synthase (1-16:0, 2-16:1), mitochondrial membrane (reversible) (No1), encoded by CDS1 [YBR029C].
- CTP [mitochondrial membrane] + H+ [mitochondrial membrane] + phosphatidate (1-16:1, 2-16:1) [mitochondrial membrane] + 3.1141e-05 prot_P38221 [cytoplasm] -> diphosphate [mitochondrial membrane] + CDP-diacylglycerol (1-16:1, 2-16:1) [mitochondrial membrane]. CDP-diacylglycerol synthase (1-16:1, 2-16:1), mitochondrial membrane (No1), encoded by CDS1 [YBR029C].
- diphosphate [mitochondrial membrane] + CDP-diacylglycerol (1-16:1, 2-16:1) [mitochondrial membrane] + 3.1141e-05 prot_P38221 [cytoplasm] -> CTP [mitochondrial membrane] + H+ [mitochondrial membrane] + phosphatidate (1-16:1, 2-16:1) [mitochondrial membrane]. CDP-diacylglycerol synthase (1-16:1, 2-16:1), mitochondrial membrane (reversible) (No1), encoded by CDS1 [YBR029C].
- CTP [mitochondrial membrane] + H+ [mitochondrial membrane] + phosphatidate (1-18:0, 2-16:1) [mitochondrial membrane] + 3.1141e-05 prot_P38221 [cytoplasm] -> diphosphate [mitochondrial membrane] + CDP-diacylglycerol (1-18:0, 2-16:1) [mitochondrial membrane]. CDP-diacylglycerol synthase (1-18:0, 2-16:1), mitochondrial membrane (No1), encoded by CDS1 [YBR029C].
- diphosphate [mitochondrial membrane] + CDP-diacylglycerol (1-18:0, 2-16:1) [mitochondrial membrane] + 3.1141e-05 prot_P38221 [cytoplasm] -> CTP [mitochondrial membrane] + H+ [mitochondrial membrane] + phosphatidate (1-18:0, 2-16:1) [mitochondrial membrane]. CDP-diacylglycerol synthase (1-18:0, 2-16:1), mitochondrial membrane (reversible) (No1), encoded by CDS1 [YBR029C].
- CTP [mitochondrial membrane] + H+ [mitochondrial membrane] + phosphatidate (1-18:1, 2-16:1) [mitochondrial membrane] + 3.1141e-05 prot_P38221 [cytoplasm] -> diphosphate [mitochondrial membrane] + CDP-diacylglycerol (1-18:1, 2-16:1) [mitochondrial membrane]. CDP-diacylglycerol synthase (1-18:1, 2-16:1), mitochondrial membrane (No1), encoded by CDS1 [YBR029C].
- diphosphate [mitochondrial membrane] + CDP-diacylglycerol (1-18:1, 2-16:1) [mitochondrial membrane] + 3.1141e-05 prot_P38221 [cytoplasm] -> CTP [mitochondrial membrane] + H+ [mitochondrial membrane] + phosphatidate (1-18:1, 2-16:1) [mitochondrial membrane]. CDP-diacylglycerol synthase (1-18:1, 2-16:1), mitochondrial membrane (reversible) (No1), encoded by CDS1 [YBR029C].
- CTP [mitochondrial membrane] + H+ [mitochondrial membrane] + phosphatidate (1-16:0, 2-18:1) [mitochondrial membrane] + 3.1141e-05 prot_P38221 [cytoplasm] -> diphosphate [mitochondrial membrane] + CDP-diacylglycerol (1-16:0, 2-18:1) [mitochondrial membrane]. CDP-diacylglycerol synthase (1-16:0, 2-18:1), mitochondrial membrane (No1), encoded by CDS1 [YBR029C].
- diphosphate [mitochondrial membrane] + CDP-diacylglycerol (1-16:0, 2-18:1) [mitochondrial membrane] + 3.1141e-05 prot_P38221 [cytoplasm] -> CTP [mitochondrial membrane] + H+ [mitochondrial membrane] + phosphatidate (1-16:0, 2-18:1) [mitochondrial membrane]. CDP-diacylglycerol synthase (1-16:0, 2-18:1), mitochondrial membrane (reversible) (No1), encoded by CDS1 [YBR029C].
- CTP [mitochondrial membrane] + H+ [mitochondrial membrane] + phosphatidate (1-16:1, 2-18:1) [mitochondrial membrane] + 3.1141e-05 prot_P38221 [cytoplasm] -> diphosphate [mitochondrial membrane] + CDP-diacylglycerol (1-16:1, 2-18:1) [mitochondrial membrane]. CDP-diacylglycerol synthase (1-16:1, 2-18:1), mitochondrial membrane (No1), encoded by CDS1 [YBR029C].
- diphosphate [mitochondrial membrane] + CDP-diacylglycerol (1-16:1, 2-18:1) [mitochondrial membrane] + 3.1141e-05 prot_P38221 [cytoplasm] -> CTP [mitochondrial membrane] + H+ [mitochondrial membrane] + phosphatidate (1-16:1, 2-18:1) [mitochondrial membrane]. CDP-diacylglycerol synthase (1-16:1, 2-18:1), mitochondrial membrane (reversible) (No1), encoded by CDS1 [YBR029C].

Subsystem: Phosphatidylinositol signaling system